One subsystem of ecModel_batch_improved (Yeast-Species-GEMs, ec_yHMPu5000034710_Kluyveromyces_dobzhanskii_GEM), a genome-scale metabolic model of an organism that the file does not name: 907 reactions and 36 genes (part 4 of 8).

364. TAG lipase (1-16:1, 2-18:1, 3-18:0), lipid particle (arm)
   triglyceride (1-16:1, 2-18:1, 3-18:0) + H2O → pmet_r_3286  (lipid particle)
   Genes: A0A0A8LAC7_9SACH or A0A0A8KYY9_9SACH or A0A0A8KZ20_9SACH

365. TAG lipase (1-16:1, 2-18:1, 3-18:0), lipid particle (No1)
   0.00015579 prot_A0A0A8LAC7 [cytoplasm] + pmet_r_3286 [lipid particle] → H+ [lipid particle] + stearate [lipid particle] + diglyceride (1-16:1, 2-18:1) [lipid particle]
   Genes: A0A0A8LAC7_9SACH

366. TAG lipase (1-16:1, 2-18:1, 3-18:0), lipid particle (No2)
   0.00015579 prot_A0A0A8KYY9 [cytoplasm] + pmet_r_3286 [lipid particle] → H+ [lipid particle] + stearate [lipid particle] + diglyceride (1-16:1, 2-18:1) [lipid particle]
   Genes: A0A0A8KYY9_9SACH

367. TAG lipase (1-16:1, 2-18:1, 3-18:0), lipid particle (No3)
   0.00015579 prot_A0A0A8KZ20 [cytoplasm] + pmet_r_3286 [lipid particle] → H+ [lipid particle] + stearate [lipid particle] + diglyceride (1-16:1, 2-18:1) [lipid particle]
   Genes: A0A0A8KZ20_9SACH

368. TAG lipase (1-16:1, 2-18:1, 3-18:1), lipid particle (arm)
   triglyceride (1-16:1, 2-18:1, 3-18:1) + H2O → pmet_r_3287  (lipid particle)
   Genes: A0A0A8LAC7_9SACH or A0A0A8KYY9_9SACH or A0A0A8KZ20_9SACH

369. TAG lipase (1-16:1, 2-18:1, 3-18:1), lipid particle (No1)
   0.00015579 prot_A0A0A8LAC7 [cytoplasm] + pmet_r_3287 [lipid particle] → H+ [lipid particle] + oleate [lipid particle] + diglyceride (1-16:1, 2-18:1) [lipid particle]
   Genes: A0A0A8LAC7_9SACH

370. TAG lipase (1-16:1, 2-18:1, 3-18:1), lipid particle (No2)
   0.00015579 prot_A0A0A8KYY9 [cytoplasm] + pmet_r_3287 [lipid particle] → H+ [lipid particle] + oleate [lipid particle] + diglyceride (1-16:1, 2-18:1) [lipid particle]
   Genes: A0A0A8KYY9_9SACH

371. TAG lipase (1-16:1, 2-18:1, 3-18:1), lipid particle (No3)
   0.00015579 prot_A0A0A8KZ20 [cytoplasm] + pmet_r_3287 [lipid particle] → H+ [lipid particle] + oleate [lipid particle] + diglyceride (1-16:1, 2-18:1) [lipid particle]
   Genes: A0A0A8KZ20_9SACH

372. TAG lipase (1-18:0, 2-18:1, 3-16:0), lipid particle (arm)
   triglyceride (1-18:0, 2-18:1, 3-16:0) + H2O → pmet_r_3288  (lipid particle)
   Genes: A0A0A8LAC7_9SACH or A0A0A8KYY9_9SACH or A0A0A8KZ20_9SACH

373. TAG lipase (1-18:0, 2-18:1, 3-16:0), lipid particle (No1)
   0.00015579 prot_A0A0A8LAC7 [cytoplasm] + pmet_r_3288 [lipid particle] → H+ [lipid particle] + palmitate [lipid particle] + diglyceride (1-18:0, 2-18:1) [lipid particle]
   Genes: A0A0A8LAC7_9SACH

374. TAG lipase (1-18:0, 2-18:1, 3-16:0), lipid particle (No2)
   0.00015579 prot_A0A0A8KYY9 [cytoplasm] + pmet_r_3288 [lipid particle] → H+ [lipid particle] + palmitate [lipid particle] + diglyceride (1-18:0, 2-18:1) [lipid particle]
   Genes: A0A0A8KYY9_9SACH

375. TAG lipase (1-18:0, 2-18:1, 3-16:0), lipid particle (No3)
   0.00015579 prot_A0A0A8KZ20 [cytoplasm] + pmet_r_3288 [lipid particle] → H+ [lipid particle] + palmitate [lipid particle] + diglyceride (1-18:0, 2-18:1) [lipid particle]
   Genes: A0A0A8KZ20_9SACH

376. TAG lipase (1-18:0, 2-18:1, 3-16:1), lipid particle (arm)
   triglyceride (1-18:0, 2-18:1, 3-16:1) + H2O → pmet_r_3289  (lipid particle)
   Genes: A0A0A8LAC7_9SACH or A0A0A8KYY9_9SACH or A0A0A8KZ20_9SACH

377. TAG lipase (1-18:0, 2-18:1, 3-16:1), lipid particle (No1)
   0.00015579 prot_A0A0A8LAC7 [cytoplasm] + pmet_r_3289 [lipid particle] → H+ [lipid particle] + palmitoleate [lipid particle] + diglyceride (1-18:0, 2-18:1) [lipid particle]
   Genes: A0A0A8LAC7_9SACH

378. TAG lipase (1-18:0, 2-18:1, 3-16:1), lipid particle (No2)
   0.00015579 prot_A0A0A8KYY9 [cytoplasm] + pmet_r_3289 [lipid particle] → H+ [lipid particle] + palmitoleate [lipid particle] + diglyceride (1-18:0, 2-18:1) [lipid particle]
   Genes: A0A0A8KYY9_9SACH

379. TAG lipase (1-18:0, 2-18:1, 3-16:1), lipid particle (No3)
   0.00015579 prot_A0A0A8KZ20 [cytoplasm] + pmet_r_3289 [lipid particle] → H+ [lipid particle] + palmitoleate [lipid particle] + diglyceride (1-18:0, 2-18:1) [lipid particle]
   Genes: A0A0A8KZ20_9SACH

380. TAG lipase (1-18:0, 2-18:1, 3-18:0), lipid particle (arm)
   triglyceride (1-18:0, 2-18:1, 3-18:0) + H2O → pmet_r_3290  (lipid particle)
   Genes: A0A0A8LAC7_9SACH or A0A0A8KYY9_9SACH or A0A0A8KZ20_9SACH

381. TAG lipase (1-18:0, 2-18:1, 3-18:0), lipid particle (No1)
   0.00015579 prot_A0A0A8LAC7 [cytoplasm] + pmet_r_3290 [lipid particle] → H+ [lipid particle] + stearate [lipid particle] + diglyceride (1-18:0, 2-18:1) [lipid particle]
   Genes: A0A0A8LAC7_9SACH

382. TAG lipase (1-18:0, 2-18:1, 3-18:0), lipid particle (No2)
   0.00015579 prot_A0A0A8KYY9 [cytoplasm] + pmet_r_3290 [lipid particle] → H+ [lipid particle] + stearate [lipid particle] + diglyceride (1-18:0, 2-18:1) [lipid particle]
   Genes: A0A0A8KYY9_9SACH

383. TAG lipase (1-18:0, 2-18:1, 3-18:0), lipid particle (No3)
   0.00015579 prot_A0A0A8KZ20 [cytoplasm] + pmet_r_3290 [lipid particle] → H+ [lipid particle] + stearate [lipid particle] + diglyceride (1-18:0, 2-18:1) [lipid particle]
   Genes: A0A0A8KZ20_9SACH

384. TAG lipase (1-18:0, 2-18:1, 3-18:1), lipid particle (arm)
   triglyceride (1-18:0, 2-18:1, 3-18:1) + H2O → pmet_r_3291  (lipid particle)
   Genes: A0A0A8LAC7_9SACH or A0A0A8KYY9_9SACH or A0A0A8KZ20_9SACH

385. TAG lipase (1-18:0, 2-18:1, 3-18:1), lipid particle (No1)
   0.00015579 prot_A0A0A8LAC7 [cytoplasm] + pmet_r_3291 [lipid particle] → H+ [lipid particle] + oleate [lipid particle] + diglyceride (1-18:0, 2-18:1) [lipid particle]
   Genes: A0A0A8LAC7_9SACH

386. TAG lipase (1-18:0, 2-18:1, 3-18:1), lipid particle (No2)
   0.00015579 prot_A0A0A8KYY9 [cytoplasm] + pmet_r_3291 [lipid particle] → H+ [lipid particle] + oleate [lipid particle] + diglyceride (1-18:0, 2-18:1) [lipid particle]
   Genes: A0A0A8KYY9_9SACH

387. TAG lipase (1-18:0, 2-18:1, 3-18:1), lipid particle (No3)
   0.00015579 prot_A0A0A8KZ20 [cytoplasm] + pmet_r_3291 [lipid particle] → H+ [lipid particle] + oleate [lipid particle] + diglyceride (1-18:0, 2-18:1) [lipid particle]
   Genes: A0A0A8KZ20_9SACH

388. TAG lipase (1-18:1, 2-18:1, 3-16:0), lipid particle (arm)
   triglyceride (1-18:1, 2-18:1, 3-16:0) + H2O → pmet_r_3292  (lipid particle)
   Genes: A0A0A8LAC7_9SACH or A0A0A8KYY9_9SACH or A0A0A8KZ20_9SACH

389. TAG lipase (1-18:1, 2-18:1, 3-16:0), lipid particle (No1)
   0.00015579 prot_A0A0A8LAC7 [cytoplasm] + pmet_r_3292 [lipid particle] → H+ [lipid particle] + palmitate [lipid particle] + diglyceride (1-18:1, 2-18:1) [lipid particle]
   Genes: A0A0A8LAC7_9SACH

390. TAG lipase (1-18:1, 2-18:1, 3-16:0), lipid particle (No2)
   0.00015579 prot_A0A0A8KYY9 [cytoplasm] + pmet_r_3292 [lipid particle] → H+ [lipid particle] + palmitate [lipid particle] + diglyceride (1-18:1, 2-18:1) [lipid particle]
   Genes: A0A0A8KYY9_9SACH

391. TAG lipase (1-18:1, 2-18:1, 3-16:0), lipid particle (No3)
   0.00015579 prot_A0A0A8KZ20 [cytoplasm] + pmet_r_3292 [lipid particle] → H+ [lipid particle] + palmitate [lipid particle] + diglyceride (1-18:1, 2-18:1) [lipid particle]
   Genes: A0A0A8KZ20_9SACH

392. TAG lipase (1-18:1, 2-18:1, 3-16:1), lipid particle (arm)
   triglyceride (1-18:1, 2-18:1, 3-16:1) + H2O → pmet_r_3293  (lipid particle)
   Genes: A0A0A8LAC7_9SACH or A0A0A8KYY9_9SACH or A0A0A8KZ20_9SACH

393. TAG lipase (1-18:1, 2-18:1, 3-16:1), lipid particle (No1)
   0.00015579 prot_A0A0A8LAC7 [cytoplasm] + pmet_r_3293 [lipid particle] → H+ [lipid particle] + palmitoleate [lipid particle] + diglyceride (1-18:1, 2-18:1) [lipid particle]
   Genes: A0A0A8LAC7_9SACH

394. TAG lipase (1-18:1, 2-18:1, 3-16:1), lipid particle (No2)
   0.00015579 prot_A0A0A8KYY9 [cytoplasm] + pmet_r_3293 [lipid particle] → H+ [lipid particle] + palmitoleate [lipid particle] + diglyceride (1-18:1, 2-18:1) [lipid particle]
   Genes: A0A0A8KYY9_9SACH

395. TAG lipase (1-18:1, 2-18:1, 3-16:1), lipid particle (No3)
   0.00015579 prot_A0A0A8KZ20 [cytoplasm] + pmet_r_3293 [lipid particle] → H+ [lipid particle] + palmitoleate [lipid particle] + diglyceride (1-18:1, 2-18:1) [lipid particle]
   Genes: A0A0A8KZ20_9SACH

396. TAG lipase (1-18:1, 2-18:1, 3-18:0), lipid particle (arm)
   triglyceride (1-18:1, 2-18:1, 3-18:0) + H2O → pmet_r_3294  (lipid particle)
   Genes: A0A0A8LAC7_9SACH or A0A0A8KYY9_9SACH or A0A0A8KZ20_9SACH

397. TAG lipase (1-18:1, 2-18:1, 3-18:0), lipid particle (No1)
   0.00015579 prot_A0A0A8LAC7 [cytoplasm] + pmet_r_3294 [lipid particle] → H+ [lipid particle] + stearate [lipid particle] + diglyceride (1-18:1, 2-18:1) [lipid particle]
   Genes: A0A0A8LAC7_9SACH

398. TAG lipase (1-18:1, 2-18:1, 3-18:0), lipid particle (No2)
   0.00015579 prot_A0A0A8KYY9 [cytoplasm] + pmet_r_3294 [lipid particle] → H+ [lipid particle] + stearate [lipid particle] + diglyceride (1-18:1, 2-18:1) [lipid particle]
   Genes: A0A0A8KYY9_9SACH

399. TAG lipase (1-18:1, 2-18:1, 3-18:0), lipid particle (No3)
   0.00015579 prot_A0A0A8KZ20 [cytoplasm] + pmet_r_3294 [lipid particle] → H+ [lipid particle] + stearate [lipid particle] + diglyceride (1-18:1, 2-18:1) [lipid particle]
   Genes: A0A0A8KZ20_9SACH

400. TAG lipase (1-18:1, 2-18:1, 3-18:1), lipid particle (arm)
   triglyceride (1-18:1, 2-18:1, 3-18:1) + H2O → pmet_r_3295  (lipid particle)
   Genes: A0A0A8LAC7_9SACH or A0A0A8KYY9_9SACH or A0A0A8KZ20_9SACH

401. TAG lipase (1-18:1, 2-18:1, 3-18:1), lipid particle (No1)
   0.00015579 prot_A0A0A8LAC7 [cytoplasm] + pmet_r_3295 [lipid particle] → H+ [lipid particle] + oleate [lipid particle] + diglyceride (1-18:1, 2-18:1) [lipid particle]
   Genes: A0A0A8LAC7_9SACH

402. TAG lipase (1-18:1, 2-18:1, 3-18:1), lipid particle (No2)
   0.00015579 prot_A0A0A8KYY9 [cytoplasm] + pmet_r_3295 [lipid particle] → H+ [lipid particle] + oleate [lipid particle] + diglyceride (1-18:1, 2-18:1) [lipid particle]
   Genes: A0A0A8KYY9_9SACH

403. TAG lipase (1-18:1, 2-18:1, 3-18:1), lipid particle (No3)
   0.00015579 prot_A0A0A8KZ20 [cytoplasm] + pmet_r_3295 [lipid particle] → H+ [lipid particle] + oleate [lipid particle] + diglyceride (1-18:1, 2-18:1) [lipid particle]
   Genes: A0A0A8KZ20_9SACH

404. PC phospholipase A2 (1-16:0, 2-16:1), lipid particle (No1)
   H2O [lipid particle] + phosphatidylcholine (1-16:0, 2-16:1) [lipid particle] + 0.00015579 prot_A0A0A8KYY9 [cytoplasm] → H+ [lipid particle] + palmitoleate [lipid particle] + 1-acylglycerophosphocholine (16:0) [lipid particle]
   Genes: A0A0A8KYY9_9SACH

405. PC phospholipase A2 (1-16:1, 2-16:1), lipid particle (No1)
   H2O [lipid particle] + phosphatidylcholine (1-16:1, 2-16:1) [lipid particle] + 0.00015579 prot_A0A0A8KYY9 [cytoplasm] → H+ [lipid particle] + palmitoleate [lipid particle] + 1-acylglycerophosphocholine (16:1) [lipid particle]
   Genes: A0A0A8KYY9_9SACH

406. PC phospholipase A2 (1-18:0, 2-16:1), lipid particle (No1)
   H2O [lipid particle] + phosphatidylcholine (1-18:0, 2-16:1) [lipid particle] + 0.00015579 prot_A0A0A8KYY9 [cytoplasm] → H+ [lipid particle] + palmitoleate [lipid particle] + 1-acylglycerophosphocholine (18:0) [lipid particle]
   Genes: A0A0A8KYY9_9SACH

407. PC phospholipase A2 (1-18:1, 2-16:1), lipid particle (No1)
   H2O [lipid particle] + phosphatidylcholine (1-18:1, 2-16:1) [lipid particle] + 0.00015579 prot_A0A0A8KYY9 [cytoplasm] → H+ [lipid particle] + palmitoleate [lipid particle] + 1-acylglycerophosphocholine (18:1) [lipid particle]
   Genes: A0A0A8KYY9_9SACH

408. PC phospholipase A2 (1-16:0, 2-18:1), lipid particle (No1)
   H2O [lipid particle] + phosphatidylcholine (1-16:0, 2-18:1) [lipid particle] + 0.00015579 prot_A0A0A8KYY9 [cytoplasm] → H+ [lipid particle] + oleate [lipid particle] + 1-acylglycerophosphocholine (16:0) [lipid particle]
   Genes: A0A0A8KYY9_9SACH

409. PC phospholipase A2 (1-16:1, 2-18:1), lipid particle (No1)
   H2O [lipid particle] + phosphatidylcholine (1-16:1, 2-18:1) [lipid particle] + 0.00015579 prot_A0A0A8KYY9 [cytoplasm] → H+ [lipid particle] + oleate [lipid particle] + 1-acylglycerophosphocholine (16:1) [lipid particle]
   Genes: A0A0A8KYY9_9SACH

410. PC phospholipase A2 (1-18:0, 2-18:1), lipid particle (No1)
   H2O [lipid particle] + phosphatidylcholine (1-18:0, 2-18:1) [lipid particle] + 0.00015579 prot_A0A0A8KYY9 [cytoplasm] → H+ [lipid particle] + oleate [lipid particle] + 1-acylglycerophosphocholine (18:0) [lipid particle]
   Genes: A0A0A8KYY9_9SACH

411. PC phospholipase A2 (1-18:1, 2-18:1), lipid particle (No1)
   H2O [lipid particle] + phosphatidylcholine (1-18:1, 2-18:1) [lipid particle] + 0.00015579 prot_A0A0A8KYY9 [cytoplasm] → H+ [lipid particle] + oleate [lipid particle] + 1-acylglycerophosphocholine (18:1) [lipid particle]
   Genes: A0A0A8KYY9_9SACH

412. PE phospholipase A2 (1-16:0, 2-16:1), lipid particle (No1)
   H2O [lipid particle] + phosphatidylethanolamine (1-16:0, 2-16:1) [lipid particle] + 0.00015579 prot_A0A0A8KYY9 [cytoplasm] → H+ [lipid particle] + palmitoleate [lipid particle] + 1-acylglycerophosphoethanolamine (16:0) [lipid particle]
   Genes: A0A0A8KYY9_9SACH

413. PE phospholipase A2 (1-16:1, 2-16:1), lipid particle (No1)
   H2O [lipid particle] + phosphatidylethanolamine (1-16:1, 2-16:1) [lipid particle] + 0.00015579 prot_A0A0A8KYY9 [cytoplasm] → H+ [lipid particle] + palmitoleate [lipid particle] + 1-acylglycerophosphoethanolamine (16:1) [lipid particle]
   Genes: A0A0A8KYY9_9SACH

414. PE phospholipase A2 (1-18:0, 2-16:1), lipid particle (No1)
   H2O [lipid particle] + phosphatidylethanolamine (1-18:0, 2-16:1) [lipid particle] + 0.00015579 prot_A0A0A8KYY9 [cytoplasm] → H+ [lipid particle] + palmitoleate [lipid particle] + 1-acylglycerophosphoethanolamine (18:0) [lipid particle]
   Genes: A0A0A8KYY9_9SACH

415. PE phospholipase A2 (1-18:1, 2-16:1), lipid particle (No1)
   H2O [lipid particle] + phosphatidylethanolamine (1-18:1, 2-16:1) [lipid particle] + 0.00015579 prot_A0A0A8KYY9 [cytoplasm] → H+ [lipid particle] + palmitoleate [lipid particle] + 1-acylglycerophosphoethanolamine (18:1) [lipid particle]
   Genes: A0A0A8KYY9_9SACH

416. PE phospholipase A2 (1-16:0, 2-18:1), lipid particle (No1)
   H2O [lipid particle] + phosphatidylethanolamine (1-16:0, 2-18:1) [lipid particle] + 0.00015579 prot_A0A0A8KYY9 [cytoplasm] → H+ [lipid particle] + oleate [lipid particle] + 1-acylglycerophosphoethanolamine (16:0) [lipid particle]
   Genes: A0A0A8KYY9_9SACH

417. PE phospholipase A2 (1-16:1, 2-18:1), lipid particle (No1)
   H2O [lipid particle] + phosphatidylethanolamine (1-16:1, 2-18:1) [lipid particle] + 0.00015579 prot_A0A0A8KYY9 [cytoplasm] → H+ [lipid particle] + oleate [lipid particle] + 1-acylglycerophosphoethanolamine (16:1) [lipid particle]
   Genes: A0A0A8KYY9_9SACH

418. PE phospholipase A2 (1-18:0, 2-18:1), lipid particle (No1)
   H2O [lipid particle] + phosphatidylethanolamine (1-18:0, 2-18:1) [lipid particle] + 0.00015579 prot_A0A0A8KYY9 [cytoplasm] → H+ [lipid particle] + oleate [lipid particle] + 1-acylglycerophosphoethanolamine (18:0) [lipid particle]
   Genes: A0A0A8KYY9_9SACH

419. PE phospholipase A2 (1-18:1, 2-18:1), lipid particle (No1)
   H2O [lipid particle] + phosphatidylethanolamine (1-18:1, 2-18:1) [lipid particle] + 0.00015579 prot_A0A0A8KYY9 [cytoplasm] → H+ [lipid particle] + oleate [lipid particle] + 1-acylglycerophosphoethanolamine (18:1) [lipid particle]
   Genes: A0A0A8KYY9_9SACH

420. PGP phosphatase (1-16:0, 2-16:1), mitochondrial membrane, EC 3.1.3.27
   3-(3-sn-phosphatidyl)-sn-glycerol 1-phosphate (1-16:0, 2-16:1) + H2O → phosphatidylglycerol (1-16:0, 2-16:1) + phosphate  (mitochondrial membrane)
   Genes: A0A0A8L9H3_9SACH

421. CL synthase (1-16:0, 2-16:1, 3-16:0, 4-16:1), mitochondrial membrane, EC 2.7.8.41
   CDP-diacylglycerol (1-16:0, 2-16:1) + phosphatidylglycerol (1-16:0, 2-16:1) → H+ + CMP + cardiolipin (1-16:0, 2-16:1, 3-16:0, 4-16:1)  (mitochondrial membrane)
   Genes: A0A0A8LBJ9_9SACH

422. CL (1-16:0, 2-16:1, 3-16:0, 4-16:1) phospholipase (1-position), mitochondrial membrane, EC 3.5.1.-
   H2O + cardiolipin (1-16:0, 2-16:1, 3-16:0, 4-16:1) → H+ + monolysocardiolipin (2-16:1, 3-16:0, 4-16:1) + palmitate  (mitochondrial membrane)
   Genes: A0A0A8LCN2_9SACH

423. MLCL (2-16:1, 3-16:0, 4-16:1):PC (1-16:0, 2-16:1) acyltransferase, mitochondrial membrane, EC 2.3.1.23
   monolysocardiolipin (2-16:1, 3-16:0, 4-16:1) + phosphatidylcholine (1-16:0, 2-16:1) → cardiolipin (1-16:1, 2-16:1, 3-16:0, 4-16:1) + 1-acylglycerophosphocholine (16:0)  (mitochondrial membrane)
   Genes: A0A0A8L2M8_9SACH

424. CL (1-16:1, 2-16:1, 3-16:0, 4-16:1) phospholipase (3-position), mitochondrial membrane, EC 3.5.1.-
   H2O + cardiolipin (1-16:1, 2-16:1, 3-16:0, 4-16:1) → H+ + palmitate + monolysocardiolipin (1-16:1, 2-16:1, 4-16:1)  (mitochondrial membrane)
   Genes: A0A0A8LCN2_9SACH

425. MLCL (1-16:1, 2-16:1, 4-16:1):PC (1-16:0, 2-16:1) acyltransferase, mitochondrial membrane, EC 2.3.1.23
   monolysocardiolipin (1-16:1, 2-16:1, 4-16:1) + phosphatidylcholine (1-16:0, 2-16:1) → cardiolipin (1-16:1, 2-16:1, 3-16:1, 4-16:1) + 1-acylglycerophosphocholine (16:0)  (mitochondrial membrane)
   Genes: A0A0A8L2M8_9SACH

426. MLCL (2-16:1, 3-16:1, 4-16:1):PC (1-16:0, 2-16:1) acyltransferase, mitochondrial membrane (reversible), EC 2.3.1.23
   cardiolipin (1-16:1, 2-16:1, 3-16:1, 4-16:1) + 1-acylglycerophosphocholine (16:0) → monolysocardiolipin (2-16:1, 3-16:1, 4-16:1) + phosphatidylcholine (1-16:0, 2-16:1)  (mitochondrial membrane)
   Genes: A0A0A8L2M8_9SACH

427. MLCL (2-16:1, 3-16:1, 4-16:1):PC (1-16:0, 2-16:1) acyltransferase, mitochondrial membrane, EC 2.3.1.23
   monolysocardiolipin (2-16:1, 3-16:1, 4-16:1) + phosphatidylcholine (1-16:0, 2-16:1) → cardiolipin (1-16:1, 2-16:1, 3-16:1, 4-16:1) + 1-acylglycerophosphocholine (16:0)  (mitochondrial membrane)
   Genes: A0A0A8L2M8_9SACH

428. MLCL (2-16:1, 3-16:1, 4-16:1):PC (1-16:1, 2-16:1) acyltransferase, mitochondrial membrane (reversible), EC 2.3.1.23
   cardiolipin (1-16:1, 2-16:1, 3-16:1, 4-16:1) + 1-acylglycerophosphocholine (16:1) → monolysocardiolipin (2-16:1, 3-16:1, 4-16:1) + phosphatidylcholine (1-16:1, 2-16:1)  (mitochondrial membrane)
   Genes: A0A0A8L2M8_9SACH

429. MLCL (2-16:1, 3-16:1, 4-16:1):PC (1-16:1, 2-16:1) acyltransferase, mitochondrial membrane, EC 2.3.1.23
   monolysocardiolipin (2-16:1, 3-16:1, 4-16:1) + phosphatidylcholine (1-16:1, 2-16:1) → cardiolipin (1-16:1, 2-16:1, 3-16:1, 4-16:1) + 1-acylglycerophosphocholine (16:1)  (mitochondrial membrane)
   Genes: A0A0A8L2M8_9SACH

430. MLCL (2-16:1, 3-16:1, 4-16:1):PC (1-18:0, 2-16:1) acyltransferase, mitochondrial membrane (reversible), EC 2.3.1.23
   cardiolipin (1-16:1, 2-16:1, 3-16:1, 4-16:1) + 1-acylglycerophosphocholine (18:0) → monolysocardiolipin (2-16:1, 3-16:1, 4-16:1) + phosphatidylcholine (1-18:0, 2-16:1)  (mitochondrial membrane)
   Genes: A0A0A8L2M8_9SACH

431. MLCL (2-16:1, 3-16:1, 4-16:1):PC (1-18:0, 2-16:1) acyltransferase, mitochondrial membrane, EC 2.3.1.23
   monolysocardiolipin (2-16:1, 3-16:1, 4-16:1) + phosphatidylcholine (1-18:0, 2-16:1) → cardiolipin (1-16:1, 2-16:1, 3-16:1, 4-16:1) + 1-acylglycerophosphocholine (18:0)  (mitochondrial membrane)
   Genes: A0A0A8L2M8_9SACH

432. MLCL (2-16:1, 3-16:1, 4-16:1):PC (1-18:1, 2-16:1) acyltransferase, mitochondrial membrane (reversible), EC 2.3.1.23
   cardiolipin (1-16:1, 2-16:1, 3-16:1, 4-16:1) + 1-acylglycerophosphocholine (18:1) → monolysocardiolipin (2-16:1, 3-16:1, 4-16:1) + phosphatidylcholine (1-18:1, 2-16:1)  (mitochondrial membrane)
   Genes: A0A0A8L2M8_9SACH

433. MLCL (2-16:1, 3-16:1, 4-16:1):PC (1-18:1, 2-16:1) acyltransferase, mitochondrial membrane, EC 2.3.1.23
   monolysocardiolipin (2-16:1, 3-16:1, 4-16:1) + phosphatidylcholine (1-18:1, 2-16:1) → cardiolipin (1-16:1, 2-16:1, 3-16:1, 4-16:1) + 1-acylglycerophosphocholine (18:1)  (mitochondrial membrane)
   Genes: A0A0A8L2M8_9SACH

434. MLCL (1-16:1, 2-16:1, 4-16:1):PC (1-16:0, 2-16:1) acyltransferase, mitochondrial membrane (reversible), EC 2.3.1.23
   cardiolipin (1-16:1, 2-16:1, 3-16:1, 4-16:1) + 1-acylglycerophosphocholine (16:0) → monolysocardiolipin (1-16:1, 2-16:1, 4-16:1) + phosphatidylcholine (1-16:0, 2-16:1)  (mitochondrial membrane)
   Genes: A0A0A8L2M8_9SACH

435. MLCL (1-16:1, 2-16:1, 4-16:1):PC (1-16:1, 2-16:1) acyltransferase, mitochondrial membrane, EC 2.3.1.23
   monolysocardiolipin (1-16:1, 2-16:1, 4-16:1) + phosphatidylcholine (1-16:1, 2-16:1) → cardiolipin (1-16:1, 2-16:1, 3-16:1, 4-16:1) + 1-acylglycerophosphocholine (16:1)  (mitochondrial membrane)
   Genes: A0A0A8L2M8_9SACH

436. MLCL (1-16:1, 2-16:1, 4-16:1):PC (1-16:1, 2-16:1) acyltransferase, mitochondrial membrane (reversible), EC 2.3.1.23
   cardiolipin (1-16:1, 2-16:1, 3-16:1, 4-16:1) + 1-acylglycerophosphocholine (16:1) → monolysocardiolipin (1-16:1, 2-16:1, 4-16:1) + phosphatidylcholine (1-16:1, 2-16:1)  (mitochondrial membrane)
   Genes: A0A0A8L2M8_9SACH

437. MLCL (1-16:1, 2-16:1, 4-16:1):PC (1-18:0, 2-16:1) acyltransferase, mitochondrial membrane, EC 2.3.1.23
   monolysocardiolipin (1-16:1, 2-16:1, 4-16:1) + phosphatidylcholine (1-18:0, 2-16:1) → cardiolipin (1-16:1, 2-16:1, 3-16:1, 4-16:1) + 1-acylglycerophosphocholine (18:0)  (mitochondrial membrane)
   Genes: A0A0A8L2M8_9SACH

438. MLCL (1-16:1, 2-16:1, 4-16:1):PC (1-18:0, 2-16:1) acyltransferase, mitochondrial membrane (reversible), EC 2.3.1.23
   cardiolipin (1-16:1, 2-16:1, 3-16:1, 4-16:1) + 1-acylglycerophosphocholine (18:0) → monolysocardiolipin (1-16:1, 2-16:1, 4-16:1) + phosphatidylcholine (1-18:0, 2-16:1)  (mitochondrial membrane)
   Genes: A0A0A8L2M8_9SACH

439. MLCL (1-16:1, 2-16:1, 4-16:1):PC (1-18:1, 2-16:1) acyltransferase, mitochondrial membrane, EC 2.3.1.23
   monolysocardiolipin (1-16:1, 2-16:1, 4-16:1) + phosphatidylcholine (1-18:1, 2-16:1) → cardiolipin (1-16:1, 2-16:1, 3-16:1, 4-16:1) + 1-acylglycerophosphocholine (18:1)  (mitochondrial membrane)
   Genes: A0A0A8L2M8_9SACH

440. MLCL (1-16:1, 2-16:1, 4-16:1):PC (1-18:1, 2-16:1) acyltransferase, mitochondrial membrane (reversible), EC 2.3.1.23
   cardiolipin (1-16:1, 2-16:1, 3-16:1, 4-16:1) + 1-acylglycerophosphocholine (18:1) → monolysocardiolipin (1-16:1, 2-16:1, 4-16:1) + phosphatidylcholine (1-18:1, 2-16:1)  (mitochondrial membrane)
   Genes: A0A0A8L2M8_9SACH

441. MLCL (1-16:1, 2-16:1, 4-16:1):PC (1-16:0, 2-18:1) acyltransferase, mitochondrial membrane, EC 2.3.1.23
   monolysocardiolipin (1-16:1, 2-16:1, 4-16:1) + phosphatidylcholine (1-16:0, 2-18:1) → cardiolipin (1-16:1, 2-16:1, 3-18:1, 4-16:1) + 1-acylglycerophosphocholine (16:0)  (mitochondrial membrane)
   Genes: A0A0A8L2M8_9SACH

442. MLCL (2-16:1, 3-18:1, 4-16:1):PC (1-16:0, 2-16:1) acyltransferase, mitochondrial membrane (reversible), EC 2.3.1.23
   cardiolipin (1-16:1, 2-16:1, 3-18:1, 4-16:1) + 1-acylglycerophosphocholine (16:0) → monolysocardiolipin (2-16:1, 3-18:1, 4-16:1) + phosphatidylcholine (1-16:0, 2-16:1)  (mitochondrial membrane)
   Genes: A0A0A8L2M8_9SACH

443. MLCL (2-16:1, 3-18:1, 4-16:1):PC (1-16:0, 2-16:1) acyltransferase, mitochondrial membrane, EC 2.3.1.23
   monolysocardiolipin (2-16:1, 3-18:1, 4-16:1) + phosphatidylcholine (1-16:0, 2-16:1) → cardiolipin (1-16:1, 2-16:1, 3-18:1, 4-16:1) + 1-acylglycerophosphocholine (16:0)  (mitochondrial membrane)
   Genes: A0A0A8L2M8_9SACH

444. MLCL (2-16:1, 3-18:1, 4-16:1):PC (1-16:1, 2-16:1) acyltransferase, mitochondrial membrane (reversible), EC 2.3.1.23
   cardiolipin (1-16:1, 2-16:1, 3-18:1, 4-16:1) + 1-acylglycerophosphocholine (16:1) → monolysocardiolipin (2-16:1, 3-18:1, 4-16:1) + phosphatidylcholine (1-16:1, 2-16:1)  (mitochondrial membrane)
   Genes: A0A0A8L2M8_9SACH

445. MLCL (2-16:1, 3-18:1, 4-16:1):PC (1-16:1, 2-16:1) acyltransferase, mitochondrial membrane, EC 2.3.1.23
   monolysocardiolipin (2-16:1, 3-18:1, 4-16:1) + phosphatidylcholine (1-16:1, 2-16:1) → cardiolipin (1-16:1, 2-16:1, 3-18:1, 4-16:1) + 1-acylglycerophosphocholine (16:1)  (mitochondrial membrane)
   Genes: A0A0A8L2M8_9SACH

446. MLCL (2-16:1, 3-18:1, 4-16:1):PC (1-18:0, 2-16:1) acyltransferase, mitochondrial membrane (reversible), EC 2.3.1.23
   cardiolipin (1-16:1, 2-16:1, 3-18:1, 4-16:1) + 1-acylglycerophosphocholine (18:0) → monolysocardiolipin (2-16:1, 3-18:1, 4-16:1) + phosphatidylcholine (1-18:0, 2-16:1)  (mitochondrial membrane)
   Genes: A0A0A8L2M8_9SACH

447. MLCL (2-16:1, 3-18:1, 4-16:1):PC (1-18:0, 2-16:1) acyltransferase, mitochondrial membrane, EC 2.3.1.23
   monolysocardiolipin (2-16:1, 3-18:1, 4-16:1) + phosphatidylcholine (1-18:0, 2-16:1) → cardiolipin (1-16:1, 2-16:1, 3-18:1, 4-16:1) + 1-acylglycerophosphocholine (18:0)  (mitochondrial membrane)
   Genes: A0A0A8L2M8_9SACH

448. MLCL (2-16:1, 3-18:1, 4-16:1):PC (1-18:1, 2-16:1) acyltransferase, mitochondrial membrane (reversible), EC 2.3.1.23
   cardiolipin (1-16:1, 2-16:1, 3-18:1, 4-16:1) + 1-acylglycerophosphocholine (18:1) → monolysocardiolipin (2-16:1, 3-18:1, 4-16:1) + phosphatidylcholine (1-18:1, 2-16:1)  (mitochondrial membrane)
   Genes: A0A0A8L2M8_9SACH

449. MLCL (2-16:1, 3-18:1, 4-16:1):PC (1-18:1, 2-16:1) acyltransferase, mitochondrial membrane, EC 2.3.1.23
   monolysocardiolipin (2-16:1, 3-18:1, 4-16:1) + phosphatidylcholine (1-18:1, 2-16:1) → cardiolipin (1-16:1, 2-16:1, 3-18:1, 4-16:1) + 1-acylglycerophosphocholine (18:1)  (mitochondrial membrane)
   Genes: A0A0A8L2M8_9SACH

450. MLCL (1-16:1, 2-16:1, 4-16:1):PC (1-16:0, 2-18:1) acyltransferase, mitochondrial membrane (reversible), EC 2.3.1.23
   cardiolipin (1-16:1, 2-16:1, 3-18:1, 4-16:1) + 1-acylglycerophosphocholine (16:0) → monolysocardiolipin (1-16:1, 2-16:1, 4-16:1) + phosphatidylcholine (1-16:0, 2-18:1)  (mitochondrial membrane)
   Genes: A0A0A8L2M8_9SACH

451. MLCL (1-16:1, 2-16:1, 4-16:1):PC (1-16:1, 2-18:1) acyltransferase, mitochondrial membrane, EC 2.3.1.23
   monolysocardiolipin (1-16:1, 2-16:1, 4-16:1) + phosphatidylcholine (1-16:1, 2-18:1) → cardiolipin (1-16:1, 2-16:1, 3-18:1, 4-16:1) + 1-acylglycerophosphocholine (16:1)  (mitochondrial membrane)
   Genes: A0A0A8L2M8_9SACH

452. MLCL (1-16:1, 2-16:1, 4-16:1):PC (1-16:1, 2-18:1) acyltransferase, mitochondrial membrane (reversible), EC 2.3.1.23
   cardiolipin (1-16:1, 2-16:1, 3-18:1, 4-16:1) + 1-acylglycerophosphocholine (16:1) → monolysocardiolipin (1-16:1, 2-16:1, 4-16:1) + phosphatidylcholine (1-16:1, 2-18:1)  (mitochondrial membrane)
   Genes: A0A0A8L2M8_9SACH

453. MLCL (1-16:1, 2-16:1, 4-16:1):PC (1-18:0, 2-18:1) acyltransferase, mitochondrial membrane, EC 2.3.1.23
   monolysocardiolipin (1-16:1, 2-16:1, 4-16:1) + phosphatidylcholine (1-18:0, 2-18:1) → cardiolipin (1-16:1, 2-16:1, 3-18:1, 4-16:1) + 1-acylglycerophosphocholine (18:0)  (mitochondrial membrane)
   Genes: A0A0A8L2M8_9SACH

454. MLCL (1-16:1, 2-16:1, 4-16:1):PC (1-18:0, 2-18:1) acyltransferase, mitochondrial membrane (reversible), EC 2.3.1.23
   cardiolipin (1-16:1, 2-16:1, 3-18:1, 4-16:1) + 1-acylglycerophosphocholine (18:0) → monolysocardiolipin (1-16:1, 2-16:1, 4-16:1) + phosphatidylcholine (1-18:0, 2-18:1)  (mitochondrial membrane)
   Genes: A0A0A8L2M8_9SACH

455. MLCL (1-16:1, 2-16:1, 4-16:1):PC (1-18:1, 2-18:1) acyltransferase, mitochondrial membrane, EC 2.3.1.23
   monolysocardiolipin (1-16:1, 2-16:1, 4-16:1) + phosphatidylcholine (1-18:1, 2-18:1) → cardiolipin (1-16:1, 2-16:1, 3-18:1, 4-16:1) + 1-acylglycerophosphocholine (18:1)  (mitochondrial membrane)
   Genes: A0A0A8L2M8_9SACH

456. MLCL (1-16:1, 2-16:1, 4-16:1):PC (1-18:1, 2-18:1) acyltransferase, mitochondrial membrane (reversible), EC 2.3.1.23
   cardiolipin (1-16:1, 2-16:1, 3-18:1, 4-16:1) + 1-acylglycerophosphocholine (18:1) → monolysocardiolipin (1-16:1, 2-16:1, 4-16:1) + phosphatidylcholine (1-18:1, 2-18:1)  (mitochondrial membrane)
   Genes: A0A0A8L2M8_9SACH

457. MLCL (2-16:1, 3-16:0, 4-16:1):PC (1-18:1, 2-18:1) acyltransferase, mitochondrial membrane, EC 2.3.1.23
   monolysocardiolipin (2-16:1, 3-16:0, 4-16:1) + phosphatidylcholine (1-18:1, 2-18:1) → cardiolipin (1-18:1, 2-16:1, 3-16:0, 4-16:1) + 1-acylglycerophosphocholine (18:1)  (mitochondrial membrane)
   Genes: A0A0A8L2M8_9SACH

458. CL (1-18:1, 2-16:1, 3-16:0, 4-16:1) phospholipase (3-position), mitochondrial membrane, EC 3.5.1.-
   H2O + cardiolipin (1-18:1, 2-16:1, 3-16:0, 4-16:1) → H+ + palmitate + monolysocardiolipin (1-18:1, 2-16:1, 4-16:1)  (mitochondrial membrane)
   Genes: A0A0A8LCN2_9SACH

459. MLCL (1-18:1, 2-16:1, 4-16:1):PC (1-16:0, 2-16:1) acyltransferase, mitochondrial membrane, EC 2.3.1.23
   monolysocardiolipin (1-18:1, 2-16:1, 4-16:1) + phosphatidylcholine (1-16:0, 2-16:1) → cardiolipin (1-18:1, 2-16:1, 3-16:1, 4-16:1) + 1-acylglycerophosphocholine (16:0)  (mitochondrial membrane)
   Genes: A0A0A8L2M8_9SACH

460. MLCL (2-16:1, 3-16:1, 4-16:1):PC (1-16:0, 2-18:1) acyltransferase, mitochondrial membrane (reversible), EC 2.3.1.23
   cardiolipin (1-18:1, 2-16:1, 3-16:1, 4-16:1) + 1-acylglycerophosphocholine (16:0) → monolysocardiolipin (2-16:1, 3-16:1, 4-16:1) + phosphatidylcholine (1-16:0, 2-18:1)  (mitochondrial membrane)
   Genes: A0A0A8L2M8_9SACH

461. MLCL (2-16:1, 3-16:1, 4-16:1):PC (1-16:0, 2-18:1) acyltransferase, mitochondrial membrane, EC 2.3.1.23
   monolysocardiolipin (2-16:1, 3-16:1, 4-16:1) + phosphatidylcholine (1-16:0, 2-18:1) → cardiolipin (1-18:1, 2-16:1, 3-16:1, 4-16:1) + 1-acylglycerophosphocholine (16:0)  (mitochondrial membrane)
   Genes: A0A0A8L2M8_9SACH

462. MLCL (2-16:1, 3-16:1, 4-16:1):PC (1-16:1, 2-18:1) acyltransferase, mitochondrial membrane (reversible), EC 2.3.1.23
   cardiolipin (1-18:1, 2-16:1, 3-16:1, 4-16:1) + 1-acylglycerophosphocholine (16:1) → monolysocardiolipin (2-16:1, 3-16:1, 4-16:1) + phosphatidylcholine (1-16:1, 2-18:1)  (mitochondrial membrane)
   Genes: A0A0A8L2M8_9SACH

463. MLCL (2-16:1, 3-16:1, 4-16:1):PC (1-16:1, 2-18:1) acyltransferase, mitochondrial membrane, EC 2.3.1.23
   monolysocardiolipin (2-16:1, 3-16:1, 4-16:1) + phosphatidylcholine (1-16:1, 2-18:1) → cardiolipin (1-18:1, 2-16:1, 3-16:1, 4-16:1) + 1-acylglycerophosphocholine (16:1)  (mitochondrial membrane)
   Genes: A0A0A8L2M8_9SACH

464. MLCL (2-16:1, 3-16:1, 4-16:1):PC (1-18:0, 2-18:1) acyltransferase, mitochondrial membrane (reversible), EC 2.3.1.23
   cardiolipin (1-18:1, 2-16:1, 3-16:1, 4-16:1) + 1-acylglycerophosphocholine (18:0) → monolysocardiolipin (2-16:1, 3-16:1, 4-16:1) + phosphatidylcholine (1-18:0, 2-18:1)  (mitochondrial membrane)
   Genes: A0A0A8L2M8_9SACH

465. MLCL (2-16:1, 3-16:1, 4-16:1):PC (1-18:0, 2-18:1) acyltransferase, mitochondrial membrane, EC 2.3.1.23
   monolysocardiolipin (2-16:1, 3-16:1, 4-16:1) + phosphatidylcholine (1-18:0, 2-18:1) → cardiolipin (1-18:1, 2-16:1, 3-16:1, 4-16:1) + 1-acylglycerophosphocholine (18:0)  (mitochondrial membrane)
   Genes: A0A0A8L2M8_9SACH

466. MLCL (2-16:1, 3-16:1, 4-16:1):PC (1-18:1, 2-18:1) acyltransferase, mitochondrial membrane (reversible), EC 2.3.1.23
   cardiolipin (1-18:1, 2-16:1, 3-16:1, 4-16:1) + 1-acylglycerophosphocholine (18:1) → monolysocardiolipin (2-16:1, 3-16:1, 4-16:1) + phosphatidylcholine (1-18:1, 2-18:1)  (mitochondrial membrane)
   Genes: A0A0A8L2M8_9SACH

467. MLCL (2-16:1, 3-16:1, 4-16:1):PC (1-18:1, 2-18:1) acyltransferase, mitochondrial membrane, EC 2.3.1.23
   monolysocardiolipin (2-16:1, 3-16:1, 4-16:1) + phosphatidylcholine (1-18:1, 2-18:1) → cardiolipin (1-18:1, 2-16:1, 3-16:1, 4-16:1) + 1-acylglycerophosphocholine (18:1)  (mitochondrial membrane)
   Genes: A0A0A8L2M8_9SACH

468. MLCL (1-18:1, 2-16:1, 4-16:1):PC (1-16:0, 2-16:1) acyltransferase, mitochondrial membrane (reversible), EC 2.3.1.23
   cardiolipin (1-18:1, 2-16:1, 3-16:1, 4-16:1) + 1-acylglycerophosphocholine (16:0) → monolysocardiolipin (1-18:1, 2-16:1, 4-16:1) + phosphatidylcholine (1-16:0, 2-16:1)  (mitochondrial membrane)
   Genes: A0A0A8L2M8_9SACH

469. MLCL (1-18:1, 2-16:1, 4-16:1):PC (1-16:1, 2-16:1) acyltransferase, mitochondrial membrane, EC 2.3.1.23
   monolysocardiolipin (1-18:1, 2-16:1, 4-16:1) + phosphatidylcholine (1-16:1, 2-16:1) → cardiolipin (1-18:1, 2-16:1, 3-16:1, 4-16:1) + 1-acylglycerophosphocholine (16:1)  (mitochondrial membrane)
   Genes: A0A0A8L2M8_9SACH

470. MLCL (1-18:1, 2-16:1, 4-16:1):PC (1-16:1, 2-16:1) acyltransferase, mitochondrial membrane (reversible), EC 2.3.1.23
   cardiolipin (1-18:1, 2-16:1, 3-16:1, 4-16:1) + 1-acylglycerophosphocholine (16:1) → monolysocardiolipin (1-18:1, 2-16:1, 4-16:1) + phosphatidylcholine (1-16:1, 2-16:1)  (mitochondrial membrane)
   Genes: A0A0A8L2M8_9SACH

471. MLCL (1-18:1, 2-16:1, 4-16:1):PC (1-18:0, 2-16:1) acyltransferase, mitochondrial membrane, EC 2.3.1.23
   monolysocardiolipin (1-18:1, 2-16:1, 4-16:1) + phosphatidylcholine (1-18:0, 2-16:1) → cardiolipin (1-18:1, 2-16:1, 3-16:1, 4-16:1) + 1-acylglycerophosphocholine (18:0)  (mitochondrial membrane)
   Genes: A0A0A8L2M8_9SACH

472. MLCL (1-18:1, 2-16:1, 4-16:1):PC (1-18:0, 2-16:1) acyltransferase, mitochondrial membrane (reversible), EC 2.3.1.23
   cardiolipin (1-18:1, 2-16:1, 3-16:1, 4-16:1) + 1-acylglycerophosphocholine (18:0) → monolysocardiolipin (1-18:1, 2-16:1, 4-16:1) + phosphatidylcholine (1-18:0, 2-16:1)  (mitochondrial membrane)
   Genes: A0A0A8L2M8_9SACH

473. MLCL (1-18:1, 2-16:1, 4-16:1):PC (1-18:1, 2-16:1) acyltransferase, mitochondrial membrane, EC 2.3.1.23
   monolysocardiolipin (1-18:1, 2-16:1, 4-16:1) + phosphatidylcholine (1-18:1, 2-16:1) → cardiolipin (1-18:1, 2-16:1, 3-16:1, 4-16:1) + 1-acylglycerophosphocholine (18:1)  (mitochondrial membrane)
   Genes: A0A0A8L2M8_9SACH

474. MLCL (1-18:1, 2-16:1, 4-16:1):PC (1-18:1, 2-16:1) acyltransferase, mitochondrial membrane (reversible), EC 2.3.1.23
   cardiolipin (1-18:1, 2-16:1, 3-16:1, 4-16:1) + 1-acylglycerophosphocholine (18:1) → monolysocardiolipin (1-18:1, 2-16:1, 4-16:1) + phosphatidylcholine (1-18:1, 2-16:1)  (mitochondrial membrane)
   Genes: A0A0A8L2M8_9SACH

475. MLCL (1-18:1, 2-16:1, 4-16:1):PC (1-16:0, 2-18:1) acyltransferase, mitochondrial membrane, EC 2.3.1.23
   monolysocardiolipin (1-18:1, 2-16:1, 4-16:1) + phosphatidylcholine (1-16:0, 2-18:1) → cardiolipin (1-18:1, 2-16:1, 3-18:1, 4-16:1) + 1-acylglycerophosphocholine (16:0)  (mitochondrial membrane)
   Genes: A0A0A8L2M8_9SACH

476. MLCL (2-16:1, 3-18:1, 4-16:1):PC (1-16:0, 2-18:1) acyltransferase, mitochondrial membrane (reversible), EC 2.3.1.23
   cardiolipin (1-18:1, 2-16:1, 3-18:1, 4-16:1) + 1-acylglycerophosphocholine (16:0) → monolysocardiolipin (2-16:1, 3-18:1, 4-16:1) + phosphatidylcholine (1-16:0, 2-18:1)  (mitochondrial membrane)
   Genes: A0A0A8L2M8_9SACH

477. MLCL (2-16:1, 3-18:1, 4-16:1):PC (1-16:0, 2-18:1) acyltransferase, mitochondrial membrane, EC 2.3.1.23
   monolysocardiolipin (2-16:1, 3-18:1, 4-16:1) + phosphatidylcholine (1-16:0, 2-18:1) → cardiolipin (1-18:1, 2-16:1, 3-18:1, 4-16:1) + 1-acylglycerophosphocholine (16:0)  (mitochondrial membrane)
   Genes: A0A0A8L2M8_9SACH

478. MLCL (2-16:1, 3-18:1, 4-16:1):PC (1-16:1, 2-18:1) acyltransferase, mitochondrial membrane (reversible), EC 2.3.1.23
   cardiolipin (1-18:1, 2-16:1, 3-18:1, 4-16:1) + 1-acylglycerophosphocholine (16:1) → monolysocardiolipin (2-16:1, 3-18:1, 4-16:1) + phosphatidylcholine (1-16:1, 2-18:1)  (mitochondrial membrane)
   Genes: A0A0A8L2M8_9SACH

479. MLCL (2-16:1, 3-18:1, 4-16:1):PC (1-16:1, 2-18:1) acyltransferase, mitochondrial membrane, EC 2.3.1.23
   monolysocardiolipin (2-16:1, 3-18:1, 4-16:1) + phosphatidylcholine (1-16:1, 2-18:1) → cardiolipin (1-18:1, 2-16:1, 3-18:1, 4-16:1) + 1-acylglycerophosphocholine (16:1)  (mitochondrial membrane)
   Genes: A0A0A8L2M8_9SACH

480. MLCL (2-16:1, 3-18:1, 4-16:1):PC (1-18:0, 2-18:1) acyltransferase, mitochondrial membrane (reversible), EC 2.3.1.23
   cardiolipin (1-18:1, 2-16:1, 3-18:1, 4-16:1) + 1-acylglycerophosphocholine (18:0) → monolysocardiolipin (2-16:1, 3-18:1, 4-16:1) + phosphatidylcholine (1-18:0, 2-18:1)  (mitochondrial membrane)
   Genes: A0A0A8L2M8_9SACH

Subsystem: Glycerophospholipid metabolism